# Aminoacyl-tRNA biosynthesis - Listeria monocytogenes M7 (serotype 4a)
KEGG pathway lmq00970
Organism: Listeria monocytogenes M7 (serotype 4a) (Prokaryotes > Bacteria > Bacilli > Listeria)
The steps and any description are KEGG's general ones. This genome's genes are matched to them by orthology.
Class: Genetic Information Processing > Translation

Reactions
L-Tyrosine => L-Tyrosyl-tRNA(Tyr). ATP + L-Tyrosine + tRNA(Tyr) <=> AMP + Diphosphate + L-Tyrosyl-tRNA(Tyr) (R02918, EC 6.1.1.1). Catalysed by tyrosyl-tRNA synthetase: tyrS (LMM7_1690).
L-Alanine => L-Alanyl-tRNA. ATP + L-Alanine + tRNA(Ala) <=> AMP + Diphosphate + L-Alanyl-tRNA (R03038, EC 6.1.1.7). Catalysed by alanyl-tRNA synthetase: alaS (LMM7_1590).
L-Arginine => L-Arginyl-tRNA(Arg). ATP + L-Arginine + tRNA(Arg) <=> AMP + Diphosphate + L-Arginyl-tRNA(Arg) (R03646, EC 6.1.1.19). Catalysed by arginyl-tRNA synthetase: argS (LMM7_2604).
L-Asparagine => L-Asparaginyl-tRNA(Asn). ATP + L-Asparagine + tRNA(Asn) <=> AMP + Diphosphate + L-Asparaginyl-tRNA(Asn) (R03648, EC 6.1.1.22). Catalysed by asparaginyl-tRNA synthetase: asnC (LMM7_1989).
L-Asparaginyl-tRNA(Asn) => L-Aspartyl-tRNA(Asn). L-Asparaginyl-tRNA(Asn) + L-Glutamate + Orthophosphate + ADP <=> L-Aspartyl-tRNA(Asn) + L-Glutamine + ATP + H2O (R04212, EC 6.3.5.6). Catalysed by aspartyl-tRNA(Asn)/glutamyl-tRNA(Gln) amidotransferase subunit A: gatA (LMM7_1843); aspartyl-tRNA(Asn)/glutamyl-tRNA(Gln) amidotransferase subunit B: gatB (LMM7_1842); aspartyl-tRNA(Asn)/glutamyl-tRNA(Gln) amidotransferase subunit C: gatC (LMM7_1844).
L-Cysteine => L-Cysteinyl-tRNA(Cys). ATP + L-Cysteine + tRNA(Cys) <=> AMP + Diphosphate + L-Cysteinyl-tRNA(Cys) (R03650, EC 6.1.1.16). Catalysed by cysteinyl-tRNA synthetase: cysS (LMM7_0262).
L-Glutamate => L-Glutamyl-tRNA(Gln). ATP + L-Glutamate + tRNA(Gln) <=> AMP + Diphosphate + L-Glutamyl-tRNA(Gln) (R03651, EC 6.1.1.24). Catalysed by nondiscriminating glutamyl-tRNA synthetase: gltX (LMM7_0259).
Glutaminyl-tRNA => L-Glutamyl-tRNA(Gln). Glutaminyl-tRNA + L-Glutamate + Orthophosphate + ADP <=> L-Glutamyl-tRNA(Gln) + L-Glutamine + ATP + H2O (R03905, EC 6.3.5.7). Catalysed by aspartyl-tRNA(Asn)/glutamyl-tRNA(Gln) amidotransferase subunit A: gatA; aspartyl-tRNA(Asn)/glutamyl-tRNA(Gln) amidotransferase subunit B: gatB; aspartyl-tRNA(Asn)/glutamyl-tRNA(Gln) amidotransferase subunit C: gatC.
Glycine => Glycyl-tRNA(Gly). ATP + Glycine + tRNA(Gly) <=> AMP + Diphosphate + Glycyl-tRNA(Gly) (R03654, EC 6.1.1.14). Catalysed by glycyl-tRNA synthetase alpha chain: glyQ (LMM7_1544); glycyl-tRNA synthetase beta chain: glyS (LMM7_1543).
L-Histidine => L-Histidyl-tRNA(His). ATP + L-Histidine + tRNA(His) <=> AMP + Diphosphate + L-Histidyl-tRNA(His) (R03655, EC 6.1.1.21). Catalysed by histidyl-tRNA synthetase: hisS (LMM7_1606).
L-Isoleucine => L-Isoleucyl-tRNA(Ile). ATP + L-Isoleucine + tRNA(Ile) <=> AMP + Diphosphate + L-Isoleucyl-tRNA(Ile) (R03656, EC 6.1.1.5). Catalysed by isoleucyl-tRNA synthetase: ileS (LMM7_2107).
L-Leucine => L-Leucyl-tRNA. ATP + L-Leucine + tRNA(Leu) <=> AMP + Diphosphate + L-Leucyl-tRNA (R03657, EC 6.1.1.4). Catalysed by leucyl-tRNA synthetase: leuS (LMM7_1750).
L-Lysine => L-Lysyl-tRNA. ATP + L-Lysine + tRNA(Lys) <=> AMP + Diphosphate + L-Lysyl-tRNA (R03658, EC 6.1.1.6). Catalysed by lysyl-tRNA synthetase, class II: lysS (LMM7_0250).
L-Methionine => L-Methionyl-tRNA. ATP + L-Methionine + tRNA(Met) <=> AMP + Diphosphate + L-Methionyl-tRNA (R03659, EC 6.1.1.10). Catalysed by methionyl-tRNA synthetase: metS (LMM7_0198).
L-Methionyl-tRNA + 10-Formyltetrahydrofolate <=> Tetrahydrofolate + N-Formylmethionyl-tRNA (R03940, EC 2.1.2.9). Catalysed by methionyl-tRNA formyltransferase: fmt (LMM7_1916).
L-Phenylalanine => L-Phenylalanyl-tRNA(Phe). ATP + L-Phenylalanine + tRNA(Phe) <=> AMP + Diphosphate + L-Phenylalanyl-tRNA(Phe) (R03660, EC 6.1.1.20). Catalysed by phenylalanyl-tRNA synthetase alpha chain: pheS (LMM7_1224); phenylalanyl-tRNA synthetase beta chain: pheT (LMM7_1225).
L-Proline => L-Prolyl-tRNA(Pro). ATP + L-Proline + tRNA(Pro) <=> AMP + Diphosphate + L-Prolyl-tRNA(Pro) (R03661, EC 6.1.1.15). Catalysed by prolyl-tRNA synthetase: proS (LMM7_1404).
L-Serine => L-Seryl-tRNA(Ser). ATP + L-Serine + tRNA(Ser) <=> AMP + Diphosphate + L-Seryl-tRNA(Ser) (R03662, EC 6.1.1.11). Catalysed by seryl-tRNA synthetase: serS (LMM7_2858).
L-Threonine => L-Threonyl-tRNA(Thr). ATP + L-Threonine + tRNA(Thr) <=> AMP + Diphosphate + L-Threonyl-tRNA(Thr) (R03663, EC 6.1.1.3). Catalysed by threonyl-tRNA synthetase: thrS (LMM7_1645).
L-Tryptophan => L-Tryptophanyl-tRNA(Trp). ATP + L-Tryptophan + tRNA(Trp) <=> AMP + Diphosphate + L-Tryptophanyl-tRNA(Trp) (R03664, EC 6.1.1.2). Catalysed by tryptophanyl-tRNA synthetase: trpS (LMM7_2300).
L-Valine => L-Valyl-tRNA(Val). ATP + L-Valine + tRNA(Val) <=> AMP + Diphosphate + L-Valyl-tRNA(Val) (R03665, EC 6.1.1.9). Catalysed by valyl-tRNA synthetase: valS (LMM7_1638).
L-Aspartate => L-Aspartyl-tRNA(Asp). tRNA(Asp) + L-Aspartate + ATP <=> L-Aspartyl-tRNA(Asp) + Diphosphate + AMP (R05577, EC 6.1.1.12). Catalysed by aspartyl-tRNA synthetase: aspS (LMM7_1605).
L-Glutamate => L-Glutamyl-tRNA(Glu). tRNA(Glu) + L-Glutamate + ATP <=> L-Glutamyl-tRNA(Glu) + Diphosphate + AMP (R05578, EC 6.1.1.24). Catalysed by nondiscriminating glutamyl-tRNA synthetase: gltX.
L-Serine => L-Seryl-tRNA(Sec). ATP + L-Serine + tRNA(Sec) <=> AMP + Diphosphate + L-Seryl-tRNA(Sec) (R08218, EC 6.1.1.11). Catalysed by seryl-tRNA synthetase: serS.

Other genes on the map
LMM7_T10: tRNA-Ala [K14218]
LMM7_T65: tRNA-Ala [K14218]
LMM7_T60: tRNA-Ala [K14218]
LMM7_T30: tRNA-Ala [K14218]
LMM7_T39: tRNA-Arg [K14219]
LMM7_T08: tRNA-Arg [K14219]
LMM7_T32: tRNA-Arg [K14219]
LMM7_T17: tRNA-Arg [K14219]
LMM7_T62: tRNA-Arg [K14219]
LMM7_T12: tRNA-Asn [K14220]
LMM7_T59: tRNA-Asn [K14220]
LMM7_T64: tRNA-Asn [K14220]
LMM7_T20: tRNA-Asn [K14220]
LMM7_T15: tRNA-Asp [K14221]
LMM7_T25: tRNA-Asp [K14221]
LMM7_T54: tRNA-Asp [K14221]
LMM7_T47: tRNA-Cys [K14222]
LMM7_T44: tRNA-Gln [K14223]
LMM7_T49: tRNA-Gln [K14223]
LMM7_T14: tRNA-Glu [K14224]
LMM7_T41: tRNA-Glu [K14224]
LMM7_T18: tRNA-Glu [K14224]
LMM7_T57: tRNA-Glu [K14224]
LMM7_T06: tRNA-Gly [K14225]
LMM7_T34: tRNA-Gly [K14225]
LMM7_T48: tRNA-Gly [K14225]
LMM7_T16: tRNA-Gly [K14225]
LMM7_T22: tRNA-Gly [K14225]
LMM7_T23: tRNA-His [K14226]
LMM7_T50: tRNA-His [K14226]
LMM7_T21: tRNA-Ile [K14227]
LMM7_T61: tRNA-Ile [K14227]
LMM7_T66: tRNA-Ile [K14227]
LMM7_T05: tRNA-Leu [K14228]
LMM7_T35: tRNA-Leu [K14228]
LMM7_T07: tRNA-Leu [K14228]
LMM7_T33: tRNA-Leu [K14228]
LMM7_T40: tRNA-Leu [K14228]
LMM7_T46: tRNA-Leu [K14228]
LMM7_T01: tRNA-Lys [K14229]
LMM7_T04: tRNA-Lys [K14229]
LMM7_T36: tRNA-Lys [K14229]
LMM7_T45: tRNA-Lys [K14229]
LMM7_T28: tRNA-Met [K14230]
LMM7_T26: tRNA-Met [K14230]
LMM7_T55: tRNA-Met [K14230]
LMM7_T29: tRNA-Met [K14230]
LMM7_T24: tRNA-Phe [K14231]
LMM7_T53: tRNA-Phe [K14231]
LMM7_T09: tRNA-Pro [K14232]
LMM7_T31: tRNA-Pro [K14232]
LMM7_T11: tRNA-Ser [K14233]
LMM7_T27: tRNA-Ser [K14233]
LMM7_T58: tRNA-Ser [K14233]
LMM7_T13: tRNA-Ser [K14233]
LMM7_T19: tRNA-Ser [K14233]
LMM7_T03: tRNA-Thr [K14234]
LMM7_T37: tRNA-Thr [K14234]
LMM7_T63: tRNA-Thr [K14234]
LMM7_T42: tRNA-Thr [K14234]
LMM7_T51: tRNA-Trp [K14235]
LMM7_T43: tRNA-Tyr [K14236]
LMM7_T52: tRNA-Tyr [K14236]
LMM7_T67: tRNA-Val [K14237]
LMM7_T02: tRNA-Val [K14237]
LMM7_T56: tRNA-Val [K14237]
LMM7_T38: tRNA-Val [K14237]
